Pentose and glucuronate interconversions in Alteromonas macleodii AltDE1
Subsystem of Path2Models BMID000000142257, a genome-scale metabolic model of Alteromonas macleodii AltDE1. It holds 5 reactions and 5 genes.
The model assigns no subsystems; reactions are grouped by the KEGG pathway of their KEGG reaction, so a group may be only a fragment of its pathway. Arrows are two-way because the pipeline did not curate directions.

reaction | equation | compartment | EC | gene rule | PMID
D-Ribulose-5-phosphate 3-epimerase | D-xylulose 5-phosphate(2-) <-> D-ribulose 5-phosphate(2-) | intracellular | 5.1.3.1 | amad1_02265 | -
ATP:D-xylulose 5-phosphotransferase | H(+) + D-xylulose 5-phosphate(2-) + ADP <-> ATP + D-Xylulose | intracellular | 2.7.1.17 | amad1_19775 | -
D-xylose aldose-ketose-isomerase | D-xylose <-> D-Xylulose | intracellular | 5.3.1.5 | amad1_19770 | -
UTP:alpha-D-glucose-1-phosphate uridylyltransferase | H(+) + diphosphate(3-) + UDP-D-glucose(2-) <-> H(+) + UTP (3-) + alpha-D-glucose 1-phosphate(2-) | intracellular | 2.7.7.9 | amad1_04730 | -
UDP-glucose:NAD+ 6-oxidoreductase | H2O + UDP-D-glucose(2-) + 2 NAD(+) <-> 3 H(+) + 2 NADH(2-) + UDP-alpha-D-glucuronate(3-) | intracellular | 1.1.1.22 | amad1_17635 | -